One subsystem of AGORA2 Enterococcus faecalis HIP11704, a genome-scale metabolic model of Enterococcus faecalis HIP11704, version 2.01: 7 reactions and 5 genes.

1. UDP-apiose:apigenin 7-O-beta-D-glucoside 2-O-beta-D-apiofuranosyltransferase
   Apigenin 7-O-beta-D-glucoside + UDP-apiose <=> Apigenin 7-O-[beta-D-apiosyl-(1->2)-beta-D-glucoside] + H+ + UDP  (cytosol)
   Genes: EFHG_RS15165

2. ATP:L-arabinose 1-phosphotransferase
   L-arabinose + ATP <=> ADP + beta-L-Arabinose 1-phosphate  (cytosol)
   Genes: EFHG_RS09800 or WP_002363001.1

3. Digalacturonate hydrolase
   Digalacturonate + H2O <=> 2 D-Galacturonate  (cytosol)
   Genes: EFHG_RS19985

4. Beta-2-1 fructan degradation, extracellular, EC 3.2.1.65
   2 H2O + Kestose (2 fru, 1 glc inulin-type fructo-oligosaccharide) => 2 D-Fructose + D-glucose  (extracellular space)

5. Beta-2-1 fructan degradation, extracellular, EC 3.2.1.65
   4 H2O + Kestopentaose (4 fru, 1 glc inulin-type fructo-oligosaccharide) => 4 D-Fructose + D-glucose  (extracellular space)

6. Beta-2-1 fructan degradation, extracellular, EC 3.2.1.65
   3 H2O + Kestotetraose (3 fru, 1 glc inulin-type fructo-oligosaccharide) => 3 D-Fructose + D-glucose  (extracellular space)

7. sucrose hydrolyzing enzyme, EC 3.2.1.26
   H2O + Sucrose => D-Fructose + D-glucose  (cytosol)
   Genes: WP_025186829.1
   MetaNetX MNXR93687

Genes: EFHG_RS15165, EFHG_RS09800, WP_002363001.1, EFHG_RS19985, WP_025186829.1

Subsystem: Plant polysaccharide degradation